Oscillatoria-nigro-viridis (paromita98/RECONSTRUCTION-OF-GENOME-SCALE-METABOLIC-MODEL): glucosinolate biosynthesis from dihomomethionine
Organism: an organism or community that the file does not name
7 reactions and 2 genes.

1. L-Cysteine hydrogen-sulfide-lyase (deaminating; pyruvate-forming) (rxn00566_c0), EC 4.4.1.1, 4.4.1.28
   H2O + L-Cysteine → H+ + NH3 + Pyruvate + H2S  (cytosol)
   Genes: NC_019729_1_3553033_3553962 or NC_019729_1_5587316_5586384

2. L-Cystine L-Cysteine-lyase (deaminating) (rxn01735_c0), EC 4.4.1.13, 4.4.1.6, 4.4.1.8
   H2O + L-Cystine ⇌ NH3 + Pyruvate + Thiocysteine  (cytosol)

3. Cystathionine L-homocysteine-lyase (deaminating) (rxn00950_c0), EC 4.4.1.13, 4.4.1.6, 4.4.1.8
   H2O + Cystathionine → NH3 + Pyruvate + Homocysteine  (cytosol)

4. Selenocystathionine L-homocysteine-lyase (deaminating) (rxn03379_c0), EC 4.4.1.13, 4.4.1.6, 4.4.1.8
   H2O + Selenocystathionine → NH3 + Pyruvate + Selenohomocysteine  (cytosol)

5. S-Alkyl-L-cysteine alkylthiol-lyase (deaminating) (rxn06282_c0), EC 4.4.1.13, 4.4.1.6, 4.4.1.8
   H2O + H+ + S-Alkyl-L-cysteine → NH3 + Pyruvate + Alkyl thiol  (cytosol)

6. RS-CH2-CH(NH3+)COO- thiol-lyase (deaminating) (rxn06404_c0), EC 4.4.1.13, 4.4.1.6, 4.4.1.8
   H2O + H+ + S-Aryl-L-cysteine → NH3 + Pyruvate + RSH  (cytosol)

7. L-cystathionine L-homocysteine-lyase (deaminating; pyruvate-forming) (rxn15166_c0), EC 4.4.1.13, 4.4.1.6, 4.4.1.8
   H2O + (2R)-2-azaniumyl-4-{[(2R)-2-azaniumyl-2-carboxylatoethyl]sulfanyl}butanoate → NH3 + Pyruvate + Homocysteine  (cytosol)

Genes: NC_019729_1_3553033_3553962, NC_019729_1_5587316_5586384